Pathway: Cell cycle - Caulobacter - Methylobacterium sp. AMS5
KEGG pathway meta04112
Organism: Methylobacterium sp. AMS5 (Prokaryotes > Bacteria > Alphaproteobacteria > Methylobacterium)
Projected from a reference pathway through KEGG orthologs, so not all of it need apply to this organism.
Class: Cellular Processes > Cell growth and death

Cell cycle progression of Caulobacter crescentus is implemented by an elaborate transcriptional regulatory network. During the life cycle, Caulobacter divides asymmetrically producing two distinct cell types with specialized development programs. The sessile stalked cell immediately initiates a new round of division cycle, whereas the motile swarmer cell remains in the G1 phase for a defined interval before differentiating into the stalked cell and entering into the S phase. The division process is centered around three master regulator proteins, DnaA, GcrA, and CtrA. DnaA and GcrA together drive the synthesis of proteins needed to complete DNA replication. CtrA controls the transcription of a diverse group of genes, which are required for essential morphological, metabolic, and cell cycle events.

Interactions and regulation (reference wiring, genes placed by orthology):
- Y590_03495 [aspartyl protease family protein] activates Y590_15860 [podJ].
- Y590_15860 [podJ] binds Y590_01715 [pleC]/Y590_03520 [pleC].
- Y590_01715 [pleC]/Y590_03520 [pleC] activates pleD by phosphorylation.
- Y590_01715 [pleC]/Y590_03520 [pleC] inhibits Y590_03840 [divK]/Y590_21050 [divK] by dephosphorylation.
- Y590_01715 [pleC]/Y590_03520 [pleC] binds Y590_02560 [divJ].
- Y590_03840 [divK]/Y590_21050 [divK] inhibits Y590_12435 [cckA].
- Y590_12435 [cckA] activates Y590_07140 [chpT] by phosphorylation.
- Y590_07140 [chpT] activates Y590_03045 [ctrA] by phosphorylation.
- Y590_07140 [chpT] inhibits Y590_16015 [cpdR] by phosphorylation.
- Y590_03045 [ctrA] induces expression of Y590_03840 [divK]/Y590_21050 [divK], Y590_14280 [ftsQ], Y590_14290 [ftsZ], Y590_14285 [ftsA], Y590_14240 [ftsW], glycosyl transferase/Y590_05200 [murG]/Y590_14245 [murG], Y590_15530 [ccrM], Y590_11795 [flp]/Y590_12370 [flp], pleD and Y590_11365 [rcdA].
- Y590_03045 [ctrA] represses expression of Y590_15860 [podJ].
- Y590_02560 [divJ] activates Y590_03840 [divK]/Y590_21050 [divK] and pleD by phosphorylation.
- Y590_00005 [dnaA] induces expression of Y590_24105 [gcrA], Y590_15860 [podJ] and Y590_19590 [dnaB]/Y590_25045 [dnaB].
- Y590_24105 [gcrA] induces expression of Y590_03045 [ctrA], Y590_15860 [podJ] and Y590_01715 [pleC]/Y590_03520 [pleC].
- Y590_24105 [gcrA] represses expression of Y590_19590 [dnaB]/Y590_25045 [dnaB].
- Y590_11690 [lon] inhibits Y590_15530 [ccrM].
- The complex of clpP + clpX inhibits Y590_03045 [ctrA].
- The complex of clpP + clpX inhibits Y590_16015 [cpdR].

Genes:
- Y590_11690: peptidase [K01338; EC 3.4.21.53]
- clpP (Y590_11680): ATP-dependent Clp protease proteolytic subunit [K01358; EC 3.4.21.92]
- Y590_00005: chromosomal replication initiation protein [K02313]
- Y590_19590: replicative DNA helicase [K02314; EC 5.6.2.3]
- Y590_25045: DNA helicase [K02314; EC 5.6.2.3]
- pleD (Y590_03845): diguanylate cyclase [K02488; EC 2.7.7.65]
- glycosyl transferase (Y590_00420): UDP-N-acetylglucosamine, LPS N-acetylglucosamine transferase [K02563; EC 2.4.1.227]
- Y590_05200: glycosyltransferase [K02563; EC 2.4.1.227]
- Y590_14245: UDP-diphospho-muramoylpentapeptide beta-N-acetylglucosaminyltransferase [K02563; EC 2.4.1.227]
- Y590_11795: Flp/Fap pilin protein [K02651]
- Y590_12370: hypothetical protein [K02651]
- Y590_14290: cell division protein FtsZ [K03531]
- clpX (Y590_11685): ATP-dependent protease [K03544]
- Y590_14240: cell division protein FtsW [K03588; EC 2.4.99.28]
- Y590_14280: peptide transporter [K03589]
- Y590_14285: cell division protein FtsA [K03590]
- Y590_03495: aspartyl protease family protein [K06985]
- Y590_01715: PAS sensor protein [K07716; EC 2.7.13.3]
- Y590_03520: ATPase [K07716; EC 2.7.13.3]
- Y590_02560: PAS sensor protein [K11357; EC 2.7.13.3]
- Y590_03840: chemotaxis protein CheY [K11443]
- Y590_21050: chemotaxis protein CheY [K11443]
- Y590_09940: zinc metalloprotease [K11749; EC 3.4.24.-]
- Y590_15530: modification methylase [K13581; EC 2.1.1.72]
- Y590_15860: localization factor PodJL [K13582]
- Y590_24105: GcrA cell cycle regulator [K13583]
- Y590_03045: chemotaxis protein CheY [K13584]
- Y590_12435: PAS sensor protein [K13587; EC 2.7.13.3]
- Y590_07140: histidine phosphotransferase [K13588]
- Y590_16015: MFS transporter [K13589]
- Y590_11365: regulator of CtrA degradation [K13592]
- Y590_01575: cyclic-di-GMP phosphodiesterase, flagellum assembly factor TipF [K13593]
